One subsystem of Path2Models BMID000000141533, a genome-scale metabolic model of Rickettsia canadensis (strain McKiel): 2 reactions and 2 genes.
The model assigns no subsystems; reactions are grouped by the KEGG pathway of their KEGG reaction, so a group may be only a fragment of its pathway. Arrows are two-way because the pipeline did not curate directions.

1. ATP:NAD+ 2'-phosphotransferase, EC 2.7.1.23
   H(+) + NADP(+) + ADP ⇌ ATP + NAD(+)  (intracellular)
   Genes: A1E_03130 or A1E_05515

2. NADPH:NAD+ oxidoreductase, EC 1.6.1.1, 1.6.1.2
   NADPH + NAD(+) ⇌ NADH(2-) + NADP(+)  (intracellular)
   Genes: A1E_05515 or A1E_03130

Genes: A1E_03130, A1E_05515

Subsystem: Nicotinate and nicotinamide metabolism